BPE_RA8 (Devlin-Moyer/macaw): heterolactic fermentation
Organism: an organism or community that the file does not name
8 reactions and 9 genes.

reaction | equation | compartment | EC | gene rule | PMID
RIBULP3EPIM-RXN: ribulose phosphate 3-epimerase;ribulose-phosphate 3-epimerase;pentose-5-phosphate 3-epimerase | D-ribulose 5-phosphate ⇌ D-xylulose 5-phosphate | system | 5.1.3.1 | BP3266 | -
PGLUCISOM-RXN: phosphoglucose isomerase;glucose-6-phosphate isomerase;Glucose-6-phosphate isomerase;glucose 6-phosphate isomerase;phosphohexose isomerase | D-glucose-6-phosphate ⇌ beta-D-fructofuranose 6-phosphate | system | 5.3.1.9 | BP3142 | -
2PGADEHYDRAT-RXN: enolase;phosphoglycerate enolase;phosphopyruvate hydratase | 2-phospho-D-glycerate ⇌ phosphoenolpyruvate + H2O | system | 4.2.1.11 | BP2386 | -
PEPDEPHOS-RXN: pyruvate kinase | ADP + phosphoenolpyruvate + H+ → ATP + pyruvate | system | 2.7.1.40 | BP3333 | -
GAPOXNPHOSPHN-RXN: glyceraldehyde-3-phosphate dehydrogenase;glyceraldehyde 3-phosphate dehydrogenase;NAD+-dependent glyceraldehyde-3-phosphate dehydrogenase;NAD-dependent glyceraldehyde-3-phosphate dehydrogenase | D-glyceraldehyde 3-phosphate + NAD+ + phosphate ⇌ 3-phospho-D-glyceroyl-phosphate + NADH + H+ | system | 1.2.1.12 | BP1000 | -
PHOSGLYPHOS-RXN: phosphoglycerate kinase;3-phosphoglycerate kinase | ATP + 3-phospho-D-glycerate ⇌ ADP + 3-phospho-D-glyceroyl-phosphate | system | 2.7.2.3 | BP0801 or BP1001 | -
RXN-15513: 2,3-bisphosphoglycerate-dependent phosphoglycerate mutase | 2-phospho-D-glycerate ⇌ 3-phospho-D-glycerate | system | 5.4.2.11 | BP0607 | -
ALCOHOL-DEHYDROG-RXN: alcohol dehydrogenase;ethanol dehydrogenase;NAD-dependent alcohol dehydrogenase;ethanol:NAD+ oxidoreductase | ethanol + NAD+ ⇌ acetaldehyde + NADH + H+ | system | 1.1.1.1 | BP2601 | -

Genes: BP0801, BP1001, BP3266, BP3142, BP2386, BP3333, BP1000, BP0607, BP2601